Pathway: Purine metabolism - Candidatus Pelagibacter sp. RS39
KEGG pathway pela00230
Organism: Candidatus Pelagibacter sp. RS39 (Prokaryotes > Bacteria > Alphaproteobacteria > Pelagibacter)
The steps and any description are KEGG's general ones. This genome's genes are matched to them by orthology.
Only part of this genome's gene assignments is listed here.
Class: Metabolism > Nucleotide metabolism

[Reactions]
  2-(Formamido)-N1-(5'-phosphoribosyl)acetamidine => Aminoimidazole ribotide. ATP + 2-(Formamido)-N1-(5'-phosphoribosyl)acetamidine <=> ADP + Orthophosphate + Aminoimidazole ribotide (R04208, EC 6.3.3.1). Catalysed by phosphoribosylformylglycinamidine cyclo-ligase: B5L73_04905.
  1-(5'-Phosphoribosyl)-5-amino-4-(N-succinocarboxamide)-imidazole <=> 1-(5'-Phosphoribosyl)-5-amino-4-imidazolecarboxamide. 1-(5'-Phosphoribosyl)-5-amino-4-(N-succinocarboxamide)-imidazole <=> Fumarate + 1-(5'-Phosphoribosyl)-5-amino-4-imidazolecarboxamide (R04559, EC 4.3.2.2). Catalysed by adenylosuccinate lyase: B5L73_04215.
  1-(5'-Phosphoribosyl)-5-amino-4-imidazolecarboxamide => 1-(5'-Phosphoribosyl)-5-formamido-4-imidazolecarboxamide. 10-Formyltetrahydrofolate + 1-(5'-Phosphoribosyl)-5-amino-4-imidazolecarboxamide <=> Tetrahydrofolate + 1-(5'-Phosphoribosyl)-5-formamido-4-imidazolecarboxamide (R04560, EC 2.1.2.3). Catalysed by phosphoribosylaminoimidazolecarboxamide formyltransferase / IMP cyclohydrolase: B5L73_00285.
  1-(5'-Phosphoribosyl)-5-formamido-4-imidazolecarboxamide <=> IMP. IMP + H2O <=> 1-(5'-Phosphoribosyl)-5-formamido-4-imidazolecarboxamide (R01127, EC 3.5.4.10). Catalysed by phosphoribosylaminoimidazolecarboxamide formyltransferase / IMP cyclohydrolase: B5L73_00285.
  N6-(1,2-Dicarboxyethyl)-AMP => AMP. N6-(1,2-Dicarboxyethyl)-AMP <=> Fumarate + AMP (R01083, EC 4.3.2.2). Catalysed by adenylosuccinate lyase: B5L73_04215.
  IMP => Xanthosine 5'-phosphate. IMP + NAD+ + H2O <=> Xanthosine 5'-phosphate + NADH + H+ (R01130, EC 1.1.1.205). Catalysed by IMP dehydrogenase: B5L73_02115.
  N6-Succino-2-amino-2'-deoxyadenylate => dZMP. N6-Succino-2-amino-2'-deoxyadenylate <=> dZMP + Fumarate (R12851, EC 4.3.2.2). Catalysed by adenylosuccinate lyase: B5L73_04215.

[Modules complete in this genome]
  De novo purine biosynthesis, PRPP + glutamine => IMP (M00048)
  Adenine ribonucleotide biosynthesis, IMP => ADP,ATP (M00049)
